4_gapfilling_aucome (AuReMe/MeneVal): lipid IVA biosynthesis (P. gingivalis)
Organism: an organism or community that the file does not name
9 reactions and 6 genes.

1. Acyl-[acyl-carrier-protein]--UDP-N- acetylglucosamine O-acyltransferase
   UDP-N-acetyl-α-D-glucosamine + a (3R)-3-hydroxy-13-methyltetradecanoyl-[acp] -> UDP-3-O-[(3R)-3-hydroxy-13-methyltetradecanoyl]-N-acetyl-α-D-glucosamine + a soluble [acyl-carrier protein]  (cytosol)
   Genes: (c0218) or (c0216)

2. RXN-22242
   UDP-3-O-[(3R)-3-hydroxy-13-methyltetradecanoyl]-N-acetyl-α-D-glucosamine + H2O -> UDP-3-O-[(3R)-3-hydroxy-13-methyltetradecanoyl]-α-D-glucosamine + acetate  (cytosol)
   Genes: c0114

3. UDP-3-O-[3-hydroxymyristoyl] glucosamine N-acyltransferase
   a (3R)-3-hydroxy-15-methylhexanoyl-[acp] + UDP-3-O-[(3R)-3-hydroxy-13-methyltetradecanoyl]-α-D-glucosamine -> UDP-2-N-[(3R)-3-hydroxy-15-methylhexadecanoyl]-3-O-[(3R)-3-hydroxy-13-methyltetradecanoyl]-α-D-glucosamine + a soluble [acyl-carrier protein] + H+  (cytosol)
   Genes: c0216

4. Lipid-A-disaccharide synthase
   UDP-2-N-[(3R)-3-hydroxy-15-methylhexadecanoyl]-3-O-[(3R)-3-hydroxy-13-methyltetradecanoyl]-α-D-glucosamine + lipid X (P. gingivalis) -> lipid A disaccharide (P. gingivalis) + UDP + H+  (cytosol)
   Genes: c0219

5. RXN-22238
   lipid A disaccharide (P. gingivalis) + ATP -> ADP + H+ + lipid IVA (P. gingivalis)  (cytosol)
   Genes: predicted_EcHS_A1022_vs_AE014075.1;predicted_LF82_1229_vs_AE014075.1;predicted_ECIAI1_0956_vs_AE014075.1;predicted_UTI89_C0986_vs_AE014075.1;predicted_EC042_1005_vs_AE014075.1

6. Acyl-[acyl-carrier-protein]--UDP-N- acetylglucosamine O-acyltransferase
   a (3R)-3-hydroxyhexadecanoyl-[acyl-carrier protein] + UDP-N-acetyl-α-D-glucosamine -> UDP-3-O-[(3R)-3-hydroxyhexanoyl]-N-acetyl-α-D-glucosamine + a soluble [acyl-carrier protein]  (cytosol)
   Genes: (c0218) or (c0216)

7. RXN-22247
   UDP-3-O-[(3R)-3-hydroxyhexanoyl]-N-acetyl-α-D-glucosamine + H2O -> UDP-3-O-[(3R)-3-hydroxy-hexadecanoyl]-α-D-glucosamine + acetate  (cytosol)
   Genes: c0114

8. UDP-3-O-[3-hydroxymyristoyl] glucosamine N-acyltransferase
   a (3R)-3-hydroxy-15-methylhexanoyl-[acp] + UDP-3-O-[(3R)-3-hydroxy-hexadecanoyl]-α-D-glucosamine -> UDP-2-N-[(3R)-3-hydroxy-16-methylhexadecanoyl]-3-O-[(3R)-3-hydroxyhexadecanoyl]-α-D-glucosamine + a soluble [acyl-carrier protein] + H+  (cytosol)
   Genes: c0216

9. UDP-2,3-diacylglucosamine hydrolase
   UDP-2-N-[(3R)-3-hydroxy-16-methylhexadecanoyl]-3-O-[(3R)-3-hydroxyhexadecanoyl]-α-D-glucosamine + H2O -> lipid X (P. gingivalis) + UMP + 2 H+  (cytosol)
   Genes: c0639

Genes: c0219, predicted_EcHS_A1022_vs_AE014075.1;predicted_LF82_1229_vs_AE014075.1;predicted_ECIAI1_0956_vs_AE014075.1;predicted_UTI89_C0986_vs_AE014075.1;predicted_EC042_1005_vs_AE014075.1, c0639, c0216, c0114, c0218